One subsystem of Clostridium_sp__JCC_SEED_model (LuisSoares/MMinte), a genome-scale metabolic model of Clostridium saudiense: 3 reactions and 3 genes.
The model file names no subsystems; reactions are grouped by the subsystem or pathway that their identifiers have in BiGG, VMH, KEGG or MetaCyc, so a group may be only a fragment of its pathway.

1. trans-3-Chloro-2-propene-1-ol:NAD+ oxidoreductase, EC 1.1.1.1
   NAD + trans-3-Chloro-2-propene-1-ol <=> NADH + H+ + 3-Chloroallyl aldehyde  (cytosol_0)
   Genes: fig|1414720.3.peg.679 or fig|1414720.3.peg.2154

2. cis-3-Chloro-2-propene-1-ol:NAD+ oxidoreductase, EC 1.1.1.1
   NAD + cis-3-Chloro-2-propene-1-ol <=> NADH + H+ + cis-3-Chloroallyl aldehyde  (cytosol_0)
   Genes: fig|1414720.3.peg.679 or fig|1414720.3.peg.2154

3. dichloromethane chloride lyase adding H2O chloride hydrolysing formaldehyde forming, EC 4.5.1.3
   H2O + Dichloromethane <=> Formaldehyde + 2 H+ + 2 Cl-  (cytosol_0)
   Genes: fig|1414720.3.peg.3000

Subsystem: Chloroalkane and chloroalkene degradation